One subsystem of SRR9205920.asm1 (Gibbons-Lab/2021_microbiome_course_data), a genome-scale metabolic model of an organism or community that the file does not name: 5 reactions and 5 genes.
The model file names no subsystems; reactions are grouped by the subsystem or pathway that their identifiers have in BiGG, VMH, KEGG or MetaCyc, so a group may be only a fragment of its pathway.

reaction | equation | compartment | EC | gene rule | PMID
Malic enzyme (NAD) | L-Malate + NAD+ → CO2 + NADH + Pyruvate | cytosol | 1.1.1.38, 1.1.1.39 | k141_12_43 | -
Malic enzyme (NADP) | L-Malate + NADP+ → CO2 + NADPH + Pyruvate | cytosol | 1.1.1.40 | k141_12_43 | -
Inorganic diphosphatase | H2O + Diphosphate → H+ + 2 Phosphate | cytosol | 3.6.1.1 | k141_213_10 or k141_31_38 or k141_74_2 | -
Inorganic triphosphatase | H2O + Inorganic triphosphate → H+ + Phosphate + Diphosphate | cytosol | 3.6.1.25 | k141_74_2 | -
Phosphoenolpyruvate carboxykinase | ATP + Oxaloacetate → ADP + CO2 + Phosphoenolpyruvate | cytosol | 4.1.1.49 | k141_251_103 | -

Genes: k141_12_43, k141_213_10, k141_31_38, k141_74_2, k141_251_103

Subsystem: Anaplerotic Reactions